Cysteine and methionine metabolism - Rhizobium sp. S41
KEGG pathway rhv00270
Organism: Rhizobium sp. S41 (Prokaryotes > Bacteria > Alphaproteobacteria > Rhizobium)
Projected from a reference pathway through KEGG orthologs, so not all of it need apply to this organism.
Class: Metabolism > Amino acid metabolism

Cysteine and methionine are sulfur-containing amino acids. Cysteine is synthesized from serine through different pathways in different organism groups. In bacteria and plants, cysteine is converted from serine (via acetylserine) by transfer of hydrogen sulfide. In animals, methionine-derived homocysteine is used as sulfur source and its condensation product with serine (cystathionine) is converted to cysteine. Cysteine is metabolized to pyruvate in multiple routes. Methionine is an essential amino acid, which animals cannot synthesize. In bacteria and plants, methionine is synthesized from aspartate. S-Adenosylmethionine (SAM), synthesized from methionine and ATP, is a methyl group donor in many important transfer reactions including DNA methylation for regulation of gene expression. SAM may also be used to regenerate methionine in the methionine salvage pathway.

Cysteine biosynthesis, serine => cysteine (module M00021, complete in this genome):
1) L-Serine <=> O-Acetyl-L-serine. L-Serine + Acetyl-CoA <=> O-Acetyl-L-serine + CoA (R00586, EC 2.3.1.30). Catalysed by serine O-acetyltransferase: BA939_02540.
2) O-Acetyl-L-serine + Hydrogen sulfide => L-Cysteine. O-Acetyl-L-serine + Hydrogen sulfide <=> L-Cysteine + Acetate (R00897, EC 2.5.1.47). Catalysed by cysteine synthase: BA939_00910, BA939_10240, BA939_25240.

Methionine biosynthesis, aspartate => homoserine => methionine (module M00017, partly present):
1) L-Aspartate => 4-Phospho-L-aspartate. ATP + L-Aspartate <=> ADP + 4-Phospho-L-aspartate (R00480, EC 2.7.2.4). Catalysed by aspartate kinase: BA939_20260.
2) 4-Phospho-L-aspartate => L-Aspartate 4-semialdehyde. L-Aspartate 4-semialdehyde + Orthophosphate + NADP+ <=> 4-Phospho-L-aspartate + NADPH + H+ (R02291, EC 1.2.1.11). Catalysed by aspartate-semialdehyde dehydrogenase: BA939_06890.
3) L-Aspartate 4-semialdehyde <=> L-Homoserine. L-Homoserine + NAD+ <=> L-Aspartate 4-semialdehyde + NADH + H+ (R01773, EC 1.1.1.3). Catalysed by homoserine dehydrogenase: BA939_02605. Alternatively: L-Homoserine + NADP+ <=> L-Aspartate 4-semialdehyde + NADPH + H+ (R01775, EC 1.1.1.3). Catalysed by homoserine dehydrogenase: BA939_02605.
4) L-Homoserine <=> O-Succinyl-L-homoserine. Succinyl-CoA + L-Homoserine <=> CoA + O-Succinyl-L-homoserine (R01777, EC 2.3.1.46). Catalysed by homoserine O-succinyltransferase/O-acetyltransferase: BA939_08175.
5) O-Succinyl-L-homoserine => L-Cystathionine. Reaction R03260. No gene is listed for this step.
6) From the product of step 3: L-Homoserine => O-Phospho-L-homoserine. Reaction R01771. No gene is listed for this step.
7) O-Phospho-L-homoserine => L-Cystathionine. Reaction R13363. No gene is listed for this step.
8) L-Cystathionine => L-Homocysteine. L-Cystathionine + H2O <=> L-Homocysteine + Ammonia + Pyruvate (R01286, EC 4.4.1.13). Catalysed by cysteine-S-conjugate beta-lyase: BA939_02560.
9) L-Homocysteine => L-Methionine. 5-Methyltetrahydrofolate + L-Homocysteine <=> Tetrahydrofolate + L-Methionine (R00946, EC 2.1.1.13). Catalysed by 5-methyltetrahydrofolate--homocysteine methyltransferase: BA939_05210.

Methionine degradation (module M00035, partly present):
1) L-Methionine => S-Adenosyl-L-methionine. Orthophosphate + Diphosphate + S-Adenosyl-L-methionine <=> ATP + L-Methionine + H2O (R00177, EC 2.5.1.6). Catalysed by S-adenosylmethionine synthetase: BA939_10485.
2) S-Adenosyl-L-methionine => S-Adenosyl-L-homocysteine. S-Adenosyl-L-methionine + DNA cytosine <=> S-Adenosyl-L-homocysteine + 5-Methylcytosine in DNA (R04858, EC 2.1.1.37). Catalysed by DNA (cytosine-5)-methyltransferase 1: BA939_11440, BA939_13125.
3) S-Adenosyl-L-homocysteine => L-Homocysteine. S-Adenosyl-L-homocysteine + H2O <=> Adenosine + L-Homocysteine (R00192, EC 3.13.2.1). Catalysed by adenosylhomocysteinase: BA939_08885.
4) L-Serine + L-Homocysteine => L-Cystathionine. Reaction R01290. No gene is listed for this step.

Further reactions:
5'-Methylthioadenosine => 5-Methylthio-D-ribose. 5'-Methylthioadenosine + H2O <=> Adenine + 5-Methylthio-D-ribose (R01401, EC 3.2.2.9). Catalysed by adenosylhomocysteine nucleosidase: BA939_10095.
5'-Methylthioadenosine => S-Methyl-5-thio-D-ribose 1-phosphate. 5'-Methylthioadenosine + Orthophosphate <=> Adenine + S-Methyl-5-thio-D-ribose 1-phosphate (R01402, EC 2.4.2.28). Catalysed by purine-nucleoside/S-methyl-5'-thioadenosine phosphorylase / adenosine deaminase: BA939_05490.
S-Adenosyl-L-homocysteine => S-Ribosyl-L-homocysteine. S-Adenosyl-L-homocysteine + H2O <=> S-Ribosyl-L-homocysteine + Adenine (R00194, EC 3.2.2.9). Catalysed by adenosylhomocysteine nucleosidase: BA939_10095.
L-Methionine => Methanethiol. L-Methionine + H2O <=> Methanethiol + Ammonia + 2-Oxobutanoate (R00654, EC 4.4.1.11). Catalysed by methionine-gamma-lyase: BA939_22950.
Methanethiol => L-Methionine. O-Acetyl-L-homoserine + Methanethiol <=> L-Methionine + Acetate (R00651, EC 2.5.1.49). Catalysed by O-acetylhomoserine (thiol)-lyase: BA939_01070.
S-Adenosyl-L-methionine => N-Acyl-L-homoserine lactone + 5'-Methylthioadenosine. Acyl-[acyl-carrier protein] + S-Adenosyl-L-methionine <=> Acyl-carrier protein + 5'-Methylthioadenosine + N-Acyl-L-homoserine lactone (R08940, EC 2.3.1.184). Catalysed by acyl homoserine lactone synthase: BA939_15190.
L-Homoserine => O-Acetyl-L-homoserine. Acetyl-CoA + L-Homoserine <=> CoA + O-Acetyl-L-homoserine (R01776, EC 2.3.1.31). Catalysed by homoserine O-succinyltransferase/O-acetyltransferase: BA939_08175.
O-Acetyl-L-homoserine => L-Homocysteine. O-Acetyl-L-homoserine + Hydrogen sulfide <=> L-Homocysteine + Acetate (R01287, EC 2.5.1.49). Catalysed by O-acetylhomoserine (thiol)-lyase: BA939_01070.
O-Acetyl-L-homoserine => L-Homocysteine. O-Acetyl-L-homoserine + Thiosulfate + Thioredoxin + H+ <=> L-Homocysteine + Sulfite + Thioredoxin disulfide + Acetate (R02026). Catalysed by O-acetylhomoserine (thiol)-lyase: BA939_01070.
2-Oxobutanoate <=> (S)-2-Aminobutanoate. (S)-2-Aminobutanoate + 2-Oxoglutarate <=> 2-Oxobutanoate + L-Glutamate (R10991, EC 2.6.1.42). Catalysed by branched-chain amino acid aminotransferase: BA939_13565.
(S)-2-Aminobutanoate => gamma-L-Glutamyl-L-2-aminobutyrate. ATP + L-Glutamate + (S)-2-Aminobutanoate <=> ADP + Orthophosphate + gamma-L-Glutamyl-L-2-aminobutyrate (R10993, EC 6.3.2.2). Catalysed by glutamate---cysteine ligase: BA939_12210.
O-Succinyl-L-homoserine => L-Homocysteine. O-Succinyl-L-homoserine + Hydrogen sulfide <=> L-Homocysteine + Succinate (R01288, EC 2.5.1.-). Catalysed by O-succinylhomoserine sulfhydrylase: BA939_10825.
L-Cysteine <=> Pyruvate. L-Cysteine + H2O <=> Hydrogen sulfide + Pyruvate + Ammonia (R00782, EC 4.4.1.13). Catalysed by cysteine-S-conjugate beta-lyase: BA939_02560.
3-Sulfino-L-alanine => 3-Sulfinylpyruvate. 3-Sulfino-L-alanine + 2-Oxoglutarate <=> 3-Sulfinylpyruvate + L-Glutamate (R02619, EC 2.6.1.1). Catalysed by aspartate aminotransferase: BA939_05410.
Mercaptopyruvate => Pyruvate. Mercaptopyruvate + Thioredoxin <=> Hydrogen sulfide + Pyruvate + Thioredoxin disulfide (R03105, EC 2.8.1.2). Catalysed by thiosulfate/3-mercaptopyruvate sulfurtransferase: BA939_00900, BA939_20075.
L-Cysteine <=> Mercaptopyruvate. L-Cysteine + 2-Oxoglutarate <=> Mercaptopyruvate + Glutamate (R00896, EC 2.6.1.1). Catalysed by aspartate aminotransferase: BA939_05410.
L-Cysteate <=> 3-Sulfopyruvate. L-Cysteate + 2-Oxoglutarate <=> 3-Sulfopyruvate + L-Glutamate (R02433, EC 2.6.1.1). Catalysed by aspartate aminotransferase: BA939_05410.
L-Cystine => Thiocysteine. L-Cystine + H2O <=> Pyruvate + Ammonia + Thiocysteine (R02408, EC 4.4.1.13). Catalysed by cysteine-S-conjugate beta-lyase: BA939_02560.
L-Serine => Dehydroalanine. L-Serine <=> Dehydroalanine + H2O (R00590, EC 4.3.1.17). Catalysed by L-serine dehydratase: BA939_03475.
O-Phospho-L-serine <=> 3-Phosphonooxypyruvate. O-Phospho-L-serine + 2-Oxoglutarate <=> 3-Phosphonooxypyruvate + L-Glutamate (R04173, EC 2.6.1.52). Catalysed by phosphoserine aminotransferase: BA939_23835.
3-Phosphonooxypyruvate <=> 3-Phospho-D-glycerate. 3-Phospho-D-glycerate + NAD+ <=> 3-Phosphonooxypyruvate + NADH + H+ (R01513, EC 1.1.1.95). Catalysed by D-3-phosphoglycerate dehydrogenase / 2-oxoglutarate reductase: BA939_23840.
O-Phospho-L-serine => L-Cysteine. O-Phospho-L-serine + Hydrogen sulfide <=> L-Cysteine + Orthophosphate (R07274, EC 2.5.1.47). Catalysed by cysteine synthase: BA939_00910, BA939_10240, BA939_25240.
(2R)-3-Sulfolactate <=> 3-Sulfopyruvate. (2R)-3-Sulfolactate + NAD+ <=> 3-Sulfopyruvate + NADH + H+ (R07136, EC 1.1.1.37). Catalysed by malate dehydrogenase: BA939_07790.
(2R)-3-Sulfolactate <=> 3-Sulfopyruvate. (2R)-3-Sulfolactate + NADP+ <=> 3-Sulfopyruvate + NADPH + H+ (R07137, EC 1.1.1.338). Catalysed by (2R)-3-sulfolactate dehydrogenase (NADP+): BA939_09550.

Compounds on the reference map, across all species:
S-Adenosyl-L-methionine; S-Adenosyl-L-homocysteine; Pyruvate; L-Alanine; L-Aspartate; Glutathione; Sulfate; L-Serine; L-Methionine; Sulfite; L-Cysteine; 2-Oxobutanoate; L-Homocysteine; 5'-Methylthioadenosine; 3-Phospho-D-glycerate; L-Homoserine; Hydrogen sulfide; Methanethiol; L-Aspartate 4-semialdehyde; L-Cystine; L-Cysteate; 3-Sulfino-L-alanine; D-Cysteine; Mercaptopyruvate; O-Acetyl-L-serine; O-Phospho-L-serine; O-Acetyl-L-homoserine; O-Phospho-L-homoserine; O-Succinyl-L-homoserine; S-Adenosylmethioninamine; 4-Methylthio-2-oxobutanoic acid; 1-Aminocyclopropane-1-carboxylate; L-Homocystine; Thiocysteine; Dehydroalanine; L-Cystathionine; (S)-2-Aminobutanoate; L-Methionine S-oxide; 4-Phospho-L-aspartate; 5-Methylthio-D-ribose; N-Formylmethionine; 3-Phosphonooxypyruvate; S-Inosyl-L-homocysteine; S-Ribosyl-L-homocysteine; S-Methyl-5-thio-D-ribose 1-phosphate; S-Methyl-5-thio-D-ribulose 1-phosphate; Nicotianamine; Aminoacyl-L-methionine; S-Glutathionyl-L-cysteine; 3-Sulfinylpyruvate; 3-Sulfopyruvate; 3-Mercaptolactate; S-Sulfo-L-cysteine; Ethylene; 3-(Methylthio)propanoate; Sulfur dioxide; 1-Deoxy-D-xylulose 5-phosphate; HSO3-; (S)-3-Sulfolactate; (2R)-3-Sulfolactate; 1,2-Dihydroxy-5-(methylthio)pent-1-en-3-one; 2,3-Diketo-5-methylthiopentyl-1-phosphate; 2-Hydroxy-3-keto-5-methylthiopentenyl-1-phosphate; N-Acyl-L-homoserine lactone; 5'-S-Methyl-5'-thioinosine; gamma-L-Glutamyl-L-2-aminobutyrate; Ophthalmate; S-Methyl-1-thio-D-xylulose 5-phosphate

Modules complete in this genome:
Cysteine biosynthesis, serine => cysteine (M00021)

Related pathways:
Glycolysis / Gluconeogenesis; Alanine, aspartate and glutamate metabolism; Glycine, serine and threonine metabolism; Valine, leucine and isoleucine biosynthesis; Taurine and hypotaurine metabolism; Glutathione metabolism; Pyruvate metabolism; Propanoate metabolism; Pantothenate and CoA biosynthesis; Terpenoid backbone biosynthesis; Sulfur metabolism
